Cardiolipin Biosynthesis CL(i-12:0/a-17:0/i-13:0/i-13:0)[rac] (SMP0595918)

Organism: Rattus norvegicus
Category: Metabolite Pathway / Metabolic
Propagated by homology from SMP0367260

Description:
Cardiolipin (CL) is an important component of the inner mitochondrial membrane where it constitutes about 20% of the total lipid composition. It is essential for the optimal function of numerous enzymes that are involved in mitochondrial energy metabolism (Wikipedia). Cardiolipin biosynthesis occurs mainly in the mitochondria, but there also exists an alternative synthesis route for CDP-diacylglycerol that takes place in the endoplasmic reticulum. This second route may supplement this pathway. All membrane-localized enzymes are coloured dark green in the image. First, dihydroxyacetone phosphate (or glycerone phosphate) from glycolysis is used by the cytosolic enzyme glycerol-3-phosphate dehydrogenase [NAD(+)] to synthesize sn-glycerol 3-phosphate. Second, the mitochondrial outer membrane enzyme glycerol-3-phosphate acyltransferase esterifies an acyl-group to the sn-1 position of sn-glycerol 3-phosphate to form 1-acyl-sn-glycerol 3-phosphate (lysophosphatidic acid or LPA). Third, the enzyme 1-acyl-sn-glycerol-3-phosphate acyltransferase converts LPA into phosphatidic acid (PA or 1,2-diacyl-sn-glycerol 3-phosphate) by esterifying an acyl-group to the sn-2 position of the glycerol backbone. PA is then transferred to the inner mitochondrial membrane to continue cardiolipin synthesis. Fourth, magnesium-dependent phosphatidate cytidylyltransferase catalyzes the conversion of PA into CDP-diacylglycerol. Fifth, CDP-diacylglycerol--glycerol-3-phosphate 3-phosphatidyltransferase synthesizes phosphatidylglycerophosphate (PGP). Sixth, phosphatidylglycerophosphatase and protein-tyrosine phosphatase dephosphorylates PGP to form phosphatidylglycerol (PG). Last, cardiolipin synthase catalyzes the synthesis of cardiolipin by transferring a phosphatidyl group from a second CDP-diacylglycerol to PG. It requires a divalent metal cation cofactor.

References:
PMID 15057822, PMID 22673903, PMID 15489334, PMID 15632090